One subsystem of AGORA2 Bacillus cereus BAG2X1 3, a genome-scale metabolic model of Bacillus cereus BAG2X1 3, version 2.01: 3 reactions and 6 genes.

1. Diphosphomevalonate Decarboxylase, Cytosol
   (R)-5-Diphosphomevalonate + ATP → ADP + CO2 + Isopentenyl diphosphate + phosphate  (cytosol)
   Genes: WP_000252622.1

2. Isopentenyl-Diphosphate D-Isomerase, EC 5.3.3.2
   Isopentenyl diphosphate ⇌ Dimethylallyl diphosphate  (cytosol)
   Genes: ICY_RS16065

3. (2E,6E)-farnesyl-diphosphate diphosphate-lyase(alpha-farnesene-forming)
   Farnesyl diphosphate ⇌ alpha-Farnesene + Diphosphate  (cytosol)
   Genes: ICY_RS10615 or ICY_RS15975 or WP_001269393.1 or WP_001269409.1

Subsystem: Squalene and cholesterol synthesis